lane121s003972_shovill (franciscozorrilla/soil_auxo): Inorganic Ion Transport and Metabolism
Organism: an organism or community that the file does not name
33 reactions and 16 genes.
The model file names no subsystems; reactions are grouped by the subsystem or pathway that their identifiers have in BiGG, VMH, KEGG or MetaCyc, so a group may be only a fragment of its pathway.

reaction | equation | compartment | EC | gene rule | PMID
Arsenate reductase | Arsenate + 2 Reduced glutathione + 2 H+ => Arsenite + Oxidized glutathione + H2O | cytosol | 1.20.4.1 | contig00001_186 or contig00002_473 | -
Cadmium (+2) transport in via permease (no H+) | Cadmium [periplasm] => Cadmium [cytosol] | several | - | - | -
Chloride ion transport in via diffusion (periplasm) | Chloride [periplasm] => Chloride [cytosol] | several | - | - | -
Cuprous Oxidase (Cu+1) | 4 Cu+ + 4 H+ + O2 => 4 Copper + 2 H2O | periplasm | 1.16.3 | contig00006_235 | -
Cyanide sulfurtransferase (periplasmic) | Hydrogen cyanide + Thiosulfate => H+ + Sulfite + Thiocyanate | periplasm | 2.8.1.1 | contig00002_653 | -
Glycosyl transferase | Enterochelin + UDPglucose => Enterobactin monoglycosylated + H+ + UDP | cytosol | - | contig00005_51 | -
Glycosyl transferase | Enterobactin monoglycosylated + UDPglucose => H+ + Salmochelin-S4 + UDP | cytosol | - | contig00005_51 | -
FMNH2-dependent monooxygenase | Reduced FMN + Isethionic acid + O2 => FMN C17H19N4O9P + Glycolaldehyde + H2O + H+ + Sulfite | cytosol | 1.14.14.5 | contig00002_941 | -
FMNH2-dependent monooxygenase (methanesulfonate) | Reduced FMN + Methanesulfonate + O2 => Formaldehyde + FMN C17H19N4O9P + H2O + H+ + Sulfite | cytosol | 1.14.14.34, 1.14.14.5 | contig00002_941 | -
FMNH2-dependent monooxygenase (ethanesulfonate) | Ethanesulfonate + Reduced FMN + O2 => Acetaldehyde + FMN C17H19N4O9P + H2O + H+ + Sulfite | cytosol | - | contig00002_941 | -
FMNH2-dependent monooxygenase (butanesulfonate) | Butanesulfonate + Reduced FMN + O2 => Butanal + FMN C17H19N4O9P + H2O + H+ + Sulfite | cytosol | 1.14.14.5 | contig00002_941 | -
FMNH2-dependent monooxygenase (sulfoacetate) | Reduced FMN + O2 + Sulfoacetate => FMN C17H19N4O9P + Glyoxylate + H2O + H+ + Sulfite | cytosol | - | contig00002_941 | -
Iron (II) transport via ABC system (periplasm) | ATP [cytosol] + Fe2+ [periplasm] + H2O [cytosol] => ADP [cytosol] + Fe2+ [cytosol] + H+ [cytosol] + Phosphate [cytosol] | several | - | contig00002_799 | -
Iron (II) transport in via proton symport (periplasm) | Fe2+ [periplasm] + H+ [periplasm] => Fe2+ [cytosol] + H+ [cytosol] | several | - | contig00004_162 | -
Iron transport from ferric-dicitrate via ABC system (periplasm) | ATP [cytosol] + Fe(III)dicitrate [periplasm] + H2O [cytosol] => ADP [cytosol] + 2 Citrate [cytosol] + Iron (Fe3+) [cytosol] + H+ [cytosol] + Phosphate [cytosol] | several | - | contig00001_434 or contig00004_30 | -
Ferroxidase | 4 Fe2+ + 4 H+ + O2 => 4 Iron (Fe3+) + 2 H2O | periplasm | 1.16.3.1 | contig00006_235 | -
Hydrogen sulfide oxidation | Hydrogen sulfide + 2 O2 => 2 H+ + Sulfate | cytosol | - | none (spontaneous) | -
Mercury (Hg+2) transport out via proton antiport (periplasm) | H+ [periplasm] + Mercury charged 2 [cytosol] => H+ [cytosol] + Mercury charged 2 [periplasm] | several | - | - | -
Potassium transport out via proton antiport (periplasm) | H+ [periplasm] + Potassium [cytosol] => H+ [cytosol] + Potassium [periplasm] | several | - | contig00004_23 | -
Manganese Mn2 transport via ABC system periplasm | ATP [cytosol] + H2O [cytosol] + Manganese [periplasm] => ADP [cytosol] + H+ [cytosol] + Manganese [cytosol] + Phosphate [cytosol] | several | 3.6.3.35 | contig00001_434 or contig00006_125 | -
Molybdate transport via ABC system (periplasm) | ATP [cytosol] + H2O [cytosol] + Molybdate [periplasm] => ADP [cytosol] + H+ [cytosol] + Molybdate [cytosol] + Phosphate [cytosol] | several | 3.6.3.29 | contig00001_327 or contig00001_434 | -
Sodium transport out via proton antiport (cytoplasm to periplasm) | H+ [periplasm] + Sodium [cytosol] => H+ [cytosol] + Sodium [periplasm] | several | - | contig00004_23 | -
Ammonia reversible transport (periplasm) | Ammonium [periplasm] <=> Ammonium [cytosol] | several | - | none (spontaneous) | -
Nickel transport via ABC system (uptake, periplasm) | ATP [cytosol] + H2O [cytosol] + Nickel [periplasm] => ADP [cytosol] + H+ [cytosol] + Nickel [cytosol] + Phosphate [cytosol] | several | 3.6.3.24 | contig00006_125 | -
O2 transport via diffusion (periplasm) | O2 [periplasm] <=> O2 [cytosol] | several | - | none (spontaneous) | -
Phosphate transport via ABC system (uptake, periplasm) | ATP [cytosol] + H2O [cytosol] + Phosphate [periplasm] => ADP [cytosol] + H+ [cytosol] + 2 Phosphate [cytosol] | several | 3.6.3.27 | contig00005_47 | -
Salmochelin S4 Fe III transport via ABC system periplasm | ATP [cytosol] + H2O [cytosol] + Salmochelin-S4-Fe-III [periplasm] => ADP [cytosol] + H+ [cytosol] + Phosphate [cytosol] + Salmochelin-S4-Fe-III [cytosol] | several | - | contig00001_200 | -
Salmochelin S4 Fe III reduction Fe III unloading | FADH2 + 2 Salmochelin-S4-Fe-III => FAD + 2 Fe2+ + 4 H+ + 2 Salmochelin-S4 | cytosol | - | - | -
Salmochelin S4 transport secretion periplasm | H+ [periplasm] + Salmochelin-S4 [periplasm] => H+ [cytosol] + Salmochelin-S4 [extracellular space] | several | - | - | -
Sulfate transport via ABC system (periplasm) | ATP [cytosol] + H2O [cytosol] + Sulfate [periplasm] => ADP [cytosol] + H+ [cytosol] + Phosphate [cytosol] + Sulfate [cytosol] | several | 3.6.3.25 | contig00001_327 or contig00001_434 | -
Thiosulfate transport via ABC system (periplasm) | ATP [cytosol] + H2O [cytosol] + Thiosulfate [periplasm] => ADP [cytosol] + H+ [cytosol] + Phosphate [cytosol] + Thiosulfate [cytosol] | several | 3.6.3.25 | contig00001_327 | -
Zinc (Zn+2) transport via ABC system (periplasm) | ATP [cytosol] + H2O [cytosol] + Zinc [periplasm] => ADP [cytosol] + H+ [cytosol] + Phosphate [cytosol] + Zinc [cytosol] | several | 3.6.3.5 | contig00006_125 or contig00006_269 | -
Calcium / sodium antiporter (1:1) | Calcium [cytosol] + Sodium [periplasm] <=> Calcium [periplasm] + Sodium [cytosol] | several | - | - | -